Lactobacillus rhamnosus strain Lrh47 (Tjmoutinho/Lactobacillus): Pentose and glucuronate interconversions
Organism: Lacticaseibacillus rhamnosus
17 reactions and 18 genes.
The model file names no subsystems; reactions are grouped by the subsystem or pathway that their identifiers have in BiGG, VMH, KEGG or MetaCyc, so a group may be only a fragment of its pathway.

reaction | equation | compartment | EC | gene rule | PMID
L-ribulose-5-phosphate 4-epimerase | L-ribulose-5-phosphate ⇌ D-Xylulose5-phosphate | cytosol | 5.1.3.4 | 47715_._280_._peg_._2904 | -
ATP:D-xylulose 5-phosphotransferase | ATP + D-Lyxulose ⇌ ADP + H+ + D-Xylulose5-phosphate | cytosol | 2.7.1.17 | 47715_._280_._peg_._2467 | -
ATP:D-ribulose 5-phosphotransferase | ATP + D-Ribulose ⇌ ADP + H+ + D-Ribulose5-phosphate | cytosol | 2.7.1.16, 2.7.1.47 | 47715_._280_._peg_._2364 or 47715_._280_._peg_._2365 | -
D-xylose aldose-ketose-isomerase | Xylose ⇌ D-Lyxulose | cytosol | 5.3.1.5 | 47715_._280_._peg_._1496 or 47715_._280_._peg_._3046 | -
UTP:alpha-D-glucose-1-phosphate uridylyltransferase | UTP + Glucose-1-phosphate ⇌ PPi + UDP-glucose | cytosol | 2.7.7.9 | 47715_._280_._peg_._1420 | -
ATP:3-dehydro-L-gulonate 6-phosphotransferase | ATP + 3-Dehydro-L-gulonate ⇌ ADP + H+ + 3-keto-L-gulonate-6-phosphate | cytosol | 2.7.1.53 | 47715_._280_._peg_._2409 | -
D-Galacturonate aldose-ketose-isomerase | D-Galacturonate ⇌ D-Tagaturonate | cytosol | 5.3.1.12 | 47715_._280_._peg_._572 | -
ATP:L-xylulose 1-phosphotransferase | ATP + L-Lyxulose ⇌ ADP + H+ + L-Xylulose 1-phosphate | cytosol | 2.7.1.5 | 47715_._280_._peg_._1517 or 47715_._280_._peg_._2409 | -
L-xylulose 1-phosphate glycolaldehyde-lyase (glycerone-phosphate-forming) | L-Xylulose 1-phosphate ⇌ Glycerone-phosphate + Glycolaldehyde | cytosol | 4.1.2.19 | 47715_._280_._peg_._15 | -
L-ribulose-5-phosphate 3-epimerase | L-ribulose-5-phosphate ⇌ L-Xylulose 5-phosphate | cytosol | 5.-.-.-, 5.1.3.1, 5.1.3.22 | 47715_._280_._peg_._2647 or 47715_._280_._peg_._387 | -
ATP:L-xylulose 5-phosphotransferase | ATP + L-Lyxulose ⇌ ADP + H+ + L-Xylulose 5-phosphate | cytosol | 2.7.1.53 | 47715_._280_._peg_._2409 | -
D-Mannonate:NAD+ 5-oxidoreductase | NAD + D-Mannonate ⇌ NADH + H+ + D-Fructuronate | cytosol | 1.1.1.57 | 47715_._280_._peg_._574 | -
D-glucuronate aldose-ketose-isomerase | Glucuronate ⇌ D-Fructuronate | cytosol | 5.3.1.12 | 47715_._280_._peg_._572 | -
L-Arabitol:NADP+ 1-oxidoreductase | NADP + L-Lyxitol ⇌ NADPH + H+ + L-Arabinose | cytosol | 1.1.1.21 | 47715_._280_._peg_._785 | -
L-Arabinose aldose-ketose-isomerase | L-Arabinose ⇌ L-Ribulose | cytosol | 5.3.1.4 | 47715_._280_._peg_._2330 | -
D-mannonate hydro-lyase | D-Mannonate → H2O + 2-keto-3-deoxygluconate | cytosol | 4.2.1.8 | 47715_._280_._peg_._573 | -
2-Dehydro-3-deoxy-D-gluconate:NAD+ 5-oxidoreductase | NAD + 2-keto-3-deoxygluconate ⇌ NADH + H+ + 2,5-Diketo-3-deoxy-D-gluconate | cytosol | 1.1.1.125, 1.1.1.127 | 47715_._280_._peg_._2942 or 47715_._280_._peg_._2942 | -